A KEGG organism pathway
Organism: Piliocolobus tephrosceles (Ugandan red Colobus) (Eukaryotes > Animals > Mammals > Primates)
The steps and any description are KEGG's general ones. This genome's genes are matched to them by orthology.

[Reaction sequence 1]
1. Glycine => 5-Aminolevulinate. Succinyl-CoA + Glycine <=> 5-Aminolevulinate + CoA + CO2 (R00830, EC 2.3.1.37). Catalysed by 5-aminolevulinate synthase: ALAS1 (111528766), ALAS2 (111535800).
2. 5-Aminolevulinate => Porphobilinogen. 2 5-Aminolevulinate <=> Porphobilinogen + 2 H2O (R00036, EC 4.2.1.24). Catalysed by porphobilinogen synthase: ALAD (111550370).
3. Porphobilinogen => Hydroxymethylbilane. 4 Porphobilinogen + H2O <=> Hydroxymethylbilane + 4 Ammonia (R00084, EC 2.5.1.61). Catalysed by hydroxymethylbilane synthase: HMBS (111540230).
4. Hydroxymethylbilane => Uroporphyrinogen III. Hydroxymethylbilane <=> Uroporphyrinogen III + H2O (R03165, EC 4.2.1.75). Catalysed by uroporphyrinogen-III synthase: UROS (111550717).
5. Uroporphyrinogen III => Coproporphyrinogen III. Uroporphyrinogen III <=> Coproporphyrinogen III + 4 CO2 (R03197, EC 4.1.1.37). Catalysed by uroporphyrinogen decarboxylase: UROD (111548755).
6. Coproporphyrinogen III => Protoporphyrinogen IX. Coproporphyrinogen III + Oxygen <=> Protoporphyrinogen IX + 2 CO2 + 2 H2O (R03220, EC 1.3.3.3). Catalysed by coproporphyrinogen III oxidase: CPOX (111542416).
7. Protoporphyrinogen IX => Protoporphyrin. Protoporphyrinogen IX + 3 Oxygen <=> Protoporphyrin + 3 Hydrogen peroxide (R03222, EC 1.3.3.4). Catalysed by protoporphyrinogen/coproporphyrinogen III oxidase: PPOX (111543896).
8. Protoporphyrin => Heme. Protoporphyrin + Fe2+ <=> Heme + 2 H+ (R00310, EC 4.98.1.1). Catalysed by protoporphyrin/coproporphyrin ferrochelatase: FECH (111546865).

[Reaction sequence 2]
1. L-Tryptophan => L-Formylkynurenine. L-Tryptophan + Oxygen <=> L-Formylkynurenine (R00678, EC 1.13.11.11, 1.13.11.52). Catalysed by tryptophan 2,3-dioxygenase: TDO2 (111553366); indoleamine 2,3-dioxygenase: IDO2 (111544106), IDO1 (111544107).
2. L-Formylkynurenine => L-Kynurenine. L-Formylkynurenine + H2O <=> Formate + L-Kynurenine (R01959, EC 3.5.1.9). Catalysed by arylformamidase: AFMID (111542354).
3. L-Kynurenine => 3-Hydroxy-L-kynurenine. L-Kynurenine + Oxygen + NADPH + H+ <=> 3-Hydroxy-L-kynurenine + NADP+ + H2O (R01960, EC 1.14.13.9). Catalysed by kynurenine 3-monooxygenase: KMO (111545224).
4. 3-Hydroxy-L-kynurenine => 3-Hydroxyanthranilate. 3-Hydroxy-L-kynurenine + H2O <=> 3-Hydroxyanthranilate + L-Alanine (R02668, EC 3.7.1.3). Catalysed by kynureninase: KYNU (111546148).
5. 3-Hydroxyanthranilate => 2-Amino-3-carboxymuconate semialdehyde. 3-Hydroxyanthranilate + Oxygen <=> 2-Amino-3-carboxymuconate semialdehyde (R02665, EC 1.13.11.6). Catalysed by 3-hydroxyanthranilate 3,4-dioxygenase: HAAO (111528864).
6. 2-Amino-3-carboxymuconate semialdehyde => Quinolinate. Quinolinate + H2O <=> 2-Amino-3-carboxymuconate semialdehyde (R04293). Non-enzymatic.
7. Quinolinate => Nicotinate D-ribonucleotide. Nicotinate D-ribonucleotide + Diphosphate + CO2 <=> Quinolinate + 5-Phospho-alpha-D-ribose 1-diphosphate (R03348, EC 2.4.2.19). Catalysed by nicotinate-nucleotide pyrophosphorylase (carboxylating): QPRT (111525728).
8. Nicotinate D-ribonucleotide => Deamino-NAD+. ATP + Nicotinate D-ribonucleotide <=> Diphosphate + Deamino-NAD+ (R03005, EC 2.7.7.1, 2.7.7.18). Catalysed by nicotinamide mononucleotide adenylyltransferase: NMNAT3 (111523359), NMNAT2 (111536948), NMNAT1 (111544653).
9. Deamino-NAD+ => NAD+. ATP + Deamino-NAD+ + L-Glutamine + H2O <=> AMP + Diphosphate + NAD+ + L-Glutamate (R00257, EC 6.3.5.1). Catalysed by NAD+ synthase (glutamine-hydrolysing): NADSYN1 (111522291).

[Reaction sequence 3 (genes listed for only part of it)]
1. 4-Hydroxybenzoate + all-trans-Polyprenyl diphosphate => 4-Hydroxy-3-polyprenylbenzoate. all-trans-Polyprenyl diphosphate + 4-Hydroxybenzoate <=> 4-Hydroxy-3-polyprenylbenzoate + Diphosphate (R05000, EC 2.5.1.39). Catalysed by 4-hydroxybenzoate polyprenyltransferase: COQ2 (111549301).
2. 4-Hydroxy-3-polyprenylbenzoate => 3,4-Dihydroxy-5-polyprenylbenzoate. 4-Hydroxy-3-polyprenylbenzoate + 2 Reduced [2Fe-2S] ferredoxin + Oxygen + 2 H+ <=> 3,4-Dihydroxy-5-polyprenylbenzoate + 2 Oxidized [2Fe-2S] ferredoxin + H2O (R08770, EC 1.14.15.45). Catalysed by 4-hydroxy-3-polyprenylbenzoate 5-hydroxylase / 2-methoxy-6-polyprenylphenol 4-hydroxylase: COQ6 (111520724).
3. 3,4-Dihydroxy-5-polyprenylbenzoate => 3-Methoxy-4-hydroxy-5-polyprenylbenzoate. 3,4-Dihydroxy-5-polyprenylbenzoate + S-Adenosyl-L-methionine <=> 3-Methoxy-4-hydroxy-5-polyprenylbenzoate + S-Adenosyl-L-homocysteine (R08771, EC 2.1.1.114). Catalysed by polyprenyldihydroxybenzoate methyltransferase / 3-demethylubiquinol 3-O-methyltransferase: COQ3 (111538514).
4. 3-Methoxy-4-hydroxy-5-polyprenylbenzoate => 2-Polyprenyl-6-methoxyphenol. 3-Methoxy-4-hydroxy-5-polyprenylbenzoate <=> 2-Polyprenyl-6-methoxyphenol + CO2 (R08772, EC 4.1.1.130). Catalysed by 4-hydroxy-3-methoxy-5-polyprenylbenzoate decarboxylase: COQ4 (111545880).
5. 2-Polyprenyl-6-methoxyphenol => 2-Methoxy-6-all-trans-polyprenyl-1,4-benzoquinol. 2-Polyprenyl-6-methoxyphenol + 2 Reduced [2Fe-2S] ferredoxin + Oxygen + 2 H+ <=> 2-Methoxy-6-all-trans-polyprenyl-1,4-benzoquinol + 2 Oxidized [2Fe-2S] ferredoxin + H2O (R13426, EC 1.14.15.46). Catalysed by 4-hydroxy-3-polyprenylbenzoate 5-hydroxylase / 2-methoxy-6-polyprenylphenol 4-hydroxylase: COQ6.
6. 2-Methoxy-6-all-trans-polyprenyl-1,4-benzoquinol => 5-Methoxy-2-methyl-3-(all-trans-polyprenyl)benzene-1,4-diol. S-Adenosyl-L-methionine + 2-Methoxy-6-all-trans-polyprenyl-1,4-benzoquinol <=> S-Adenosyl-L-homocysteine + 5-Methoxy-2-methyl-3-(all-trans-polyprenyl)benzene-1,4-diol (R09737, EC 2.1.1.201). Catalysed by 2-methoxy-6-polyprenyl-1,4-benzoquinol methylase: COQ5 (111537701).
7. 5-Methoxy-2-methyl-3-(all-trans-polyprenyl)benzene-1,4-diol => 2-Polyprenyl-3-methyl-6-methoxy-1,4-benzoquinone. Reaction R13456. No gene is listed for this step.
8. 2-Polyprenyl-3-methyl-6-methoxy-1,4-benzoquinone => 2-Polyprenyl-3-methyl-5-hydroxy-6-methoxy-1,4-benzoquinone. 2-Polyprenyl-3-methyl-6-methoxy-1,4-benzoquinone + NADH + Oxygen <=> 2-Polyprenyl-3-methyl-5-hydroxy-6-methoxy-1,4-benzoquinone + NAD+ + H2O (R13408, EC 1.14.13.253). Catalysed by 3-demethoxyubiquinone 3-hydroxylase (NADH): COQ7 (111524542).
9. 2-Polyprenyl-3-methyl-5-hydroxy-6-methoxy-1,4-benzoquinone => Ubiquinone. 2-Polyprenyl-3-methyl-5-hydroxy-6-methoxy-1,4-benzoquinone + S-Adenosyl-L-methionine <=> Ubiquinone + S-Adenosyl-L-homocysteine (R08781, EC 2.1.1.64). Catalysed by polyprenyldihydroxybenzoate methyltransferase / 3-demethylubiquinol 3-O-methyltransferase: COQ3.

[Reaction sequence 4]
1. IMP => N6-(1,2-Dicarboxyethyl)-AMP. GTP + IMP + L-Aspartate <=> GDP + Orthophosphate + N6-(1,2-Dicarboxyethyl)-AMP (R01135, EC 6.3.4.4). Catalysed by adenylosuccinate synthase: ADSS1 (111538337), ADSS2 (111545211).
2. N6-(1,2-Dicarboxyethyl)-AMP => AMP. N6-(1,2-Dicarboxyethyl)-AMP <=> Fumarate + AMP (R01083, EC 4.3.2.2). Catalysed by adenylosuccinate lyase: ADSL (111548980).
3. AMP => ADP. ATP + AMP <=> 2 ADP (R00127, EC 2.7.4.3). Catalysed by adenylate kinase: AK8 (111523989), AK7 (111538141), AK5 (111540705), AK4 (111541352), AK1 (111545894), AK2 (111555825); adenylate kinase: AK6 (111539946); adenylate/nucleoside-diphosphate kinase: AK9 (111538563). Alternatively: Nucleoside triphosphate + AMP <=> NDP + ADP (R00333, EC 2.7.4.10). Catalysed by nucleoside-triphosphate--adenylate kinase: AK3 (111543305).
4. ADP => ATP. ATP + NDP <=> ADP + Nucleoside triphosphate (R00331, EC 2.7.4.6). Catalysed by nucleoside-diphosphate kinase: NME4 (111524041), NME3 (111524090), NME2 (111537587), 111537588, NME7 (111539313), NME6 (111555564); adenylate/nucleoside-diphosphate kinase: AK9.

[Reaction sequence 5]
1. UMP <=> UDP. ATP + UMP <=> ADP + UDP (R00158, EC 2.7.4.14). Catalysed by UMP-CMP kinase: CMPK1 (111548801); UMP-CMP kinase 2, mitochondrial: CMPK2 (111531563).
2. UDP <=> UTP. ATP + UDP <=> ADP + UTP (R00156, EC 2.7.4.6). Catalysed by nucleoside-diphosphate kinase: NME4, NME3, NME2, 111537588, NME7, NME6; adenylate/nucleoside-diphosphate kinase: AK9.
3. UTP => CTP. ATP + UTP + Ammonia <=> ADP + Orthophosphate + CTP (R00571, EC 6.3.4.2). Catalysed by CTP synthase: CTPS1 (111548694). Alternatively: ATP + UTP + L-Glutamine + H2O <=> ADP + Orthophosphate + CTP + L-Glutamate (R00573, EC 6.3.4.2). Catalysed by CTP synthase: CTPS1.
4. CTP <=> CDP. ATP + CDP <=> ADP + CTP (R00570, EC 2.7.4.6). Catalysed by nucleoside-diphosphate kinase: NME4, NME3, NME2, 111537588, NME7, NME6; adenylate/nucleoside-diphosphate kinase: AK9.

[Reaction sequence 6]
1. Tetrahydrofolate => 5,10-Methylenetetrahydrofolate. 5,10-Methylenetetrahydrofolate + Glycine + H2O <=> Tetrahydrofolate + L-Serine (R00945, EC 2.1.2.1). Catalysed by glycine hydroxymethyltransferase: SHMT1 (111526181), SHMT2 (111541815).
2. 5,10-Methylenetetrahydrofolate <=> 5,10-Methenyltetrahydrofolate. 5,10-Methylenetetrahydrofolate + NADP+ <=> 5,10-Methenyltetrahydrofolate + NADPH (R01220, EC 1.5.1.5). Catalysed by methylenetetrahydrofolate dehydrogenase (NADP+) / methenyltetrahydrofolate cyclohydrolase / formyltetrahydrofolate synthetase: MTHFD1 (111555804). Alternatively: 5,10-Methylenetetrahydrofolate + NAD+ <=> 5,10-Methenyltetrahydrofolate + NADH (R01218, EC 1.5.1.15). Catalysed by methylenetetrahydrofolate dehydrogenase(NAD+) / 5,10-methenyltetrahydrofolate cyclohydrolase: MTHFD2 (111523403), MTHFD2L (111524570).
3. 5,10-Methenyltetrahydrofolate <=> 10-Formyltetrahydrofolate. 5,10-Methenyltetrahydrofolate + H2O <=> 10-Formyltetrahydrofolate + H+ (R01655, EC 3.5.4.9). Catalysed by methylenetetrahydrofolate dehydrogenase (NADP+) / methenyltetrahydrofolate cyclohydrolase / formyltetrahydrofolate synthetase: MTHFD1; methylenetetrahydrofolate dehydrogenase(NAD+) / 5,10-methenyltetrahydrofolate cyclohydrolase: MTHFD2, MTHFD2L.
4. 10-Formyltetrahydrofolate => Tetrahydrofolate. Tetrahydrofolate + Formate + ATP <=> ADP + Orthophosphate + 10-Formyltetrahydrofolate (R00943, EC 6.3.4.3). Catalysed by methylenetetrahydrofolate dehydrogenase (NADP+) / methenyltetrahydrofolate cyclohydrolase / formyltetrahydrofolate synthetase: MTHFD1; monofunctional C1-tetrahydrofolate synthase, mitochondrial: MTHFD1L (111538624).

[Reaction sequence 7]
1. Pantothenate => D-4'-Phosphopantothenate. ATP + Pantothenate <=> ADP + D-4'-Phosphopantothenate (R03018, EC 2.7.1.33). Catalysed by type II pantothenate kinase: 111546481, PANK3 (111547202), PANK1 (111552196).
2. D-4'-Phosphopantothenate => (R)-4'-Phosphopantothenoyl-L-cysteine. ATP + D-4'-Phosphopantothenate + L-Cysteine <=> AMP + Diphosphate + (R)-4'-Phosphopantothenoyl-L-cysteine (R04230, EC 6.3.2.51). Catalysed by phosphopantothenate---cysteine ligase (ATP): PPCS (111548701).
3. (R)-4'-Phosphopantothenoyl-L-cysteine => Pantetheine 4'-phosphate. (R)-4'-Phosphopantothenoyl-L-cysteine <=> Pantetheine 4'-phosphate + CO2 (R03269, EC 4.1.1.36). Catalysed by phosphopantothenoylcysteine decarboxylase: PPCDC (111529677).
4. Pantetheine 4'-phosphate => Dephospho-CoA. ATP + Pantetheine 4'-phosphate <=> Diphosphate + Dephospho-CoA (R03035, EC 2.7.7.3). Catalysed by phosphopantetheine adenylyltransferase / dephospho-CoA kinase: COASY (111537361).
5. Dephospho-CoA => CoA. ATP + Dephospho-CoA <=> ADP + CoA (R00130, EC 2.7.1.24). Catalysed by phosphopantetheine adenylyltransferase / dephospho-CoA kinase: COASY.

[Reaction sequence 8]
1. GTP => (8S)-3',8-Cyclo-7,8-dihydroguanosine 5'-triphosphate. GTP + S-Adenosyl-L-methionine + Reduced acceptor <=> (8S)-3',8-Cyclo-7,8-dihydroguanosine 5'-triphosphate + 5'-Deoxyadenosine + L-Methionine + Acceptor (R09394, EC 4.1.99.22). Catalysed by GTP 3',8-cyclase / cyclic pyranopterin monophosphate synthase: MOCS1 (111543012).
2. (8S)-3',8-Cyclo-7,8-dihydroguanosine 5'-triphosphate => Precursor Z. (8S)-3',8-Cyclo-7,8-dihydroguanosine 5'-triphosphate + H2O <=> Precursor Z + Diphosphate (R11372, EC 4.6.1.17). Catalysed by GTP 3',8-cyclase / cyclic pyranopterin monophosphate synthase: MOCS1.
3. Precursor Z => Molybdopterin. Precursor Z + 2 Thiocarboxy-[sulfur-carrier protein] <=> Molybdopterin + 2 Sulfur-carrier protein (R09395, EC 2.8.1.12). Catalysed by molybdopterin synthase catalytic subunit: MOCS2 (111541651).
4. Molybdopterin => Adenylated molybdopterin. ATP + Molybdopterin <=> Diphosphate + Adenylated molybdopterin (R09726, EC 2.7.7.75). Catalysed by gephyrin: GPHN (111554893).
5. Adenylated molybdopterin => Molybdoenzyme molybdenum cofactor. Adenylated molybdopterin + Molybdate <=> Molybdoenzyme molybdenum cofactor + AMP + H2O (R09735, EC 2.10.1.1). Catalysed by gephyrin: GPHN.

[Reaction sequence 9]
1. Octanoyl-[acp] => [Glycine cleavage system H]-N6-octanoyl-L-lysine. Octanoyl-[acp] + Glycine cleavage system H <=> [Glycine cleavage system H]-N6-octanoyl-L-lysine + Acyl-carrier protein (R12428, EC 2.3.1.181). Catalysed by lipoyl(octanoyl) transferase 2: LIPT2 (111540847).
2. [Glycine cleavage system H]-N6-octanoyl-L-lysine => Dihydrolipoylprotein. [Glycine cleavage system H]-N6-octanoyl-L-lysine + [Fe-S] cluster scaffold protein carrying a [4Fe-4S]2+ cluster + 2 S-Adenosyl-L-methionine + 2 Reduced [2Fe-2S] ferredoxin + 8 H+ <=> Dihydrolipoylprotein + [Fe-S] cluster scaffold protein + 2 Hydrogen sulfide + 4 Fe2+ + 2 L-Methionine + 2 5'-Deoxyadenosine + 2 Oxidized [2Fe-2S] ferredoxin (R12424, EC 2.8.1.8). Catalysed by lipoyl synthase: LIAS (111550898).
3. Dihydrolipoylprotein => Enzyme N6-(dihydrolipoyl)lysine. Dihydrolipoylprotein + Lipoyl-carrier protein E2 <=> Glycine cleavage system H + Enzyme N6-(dihydrolipoyl)lysine (R12432, EC 2.3.1.204). Catalysed by lipoyltransferase 1: LIPT1 (111542197).

[Reaction sequence 10]
1. L-Glutamate => gamma-L-Glutamyl-L-cysteine. ATP + L-Glutamate + L-Cysteine <=> ADP + Orthophosphate + gamma-L-Glutamyl-L-cysteine (R00894, EC 6.3.2.2). Catalysed by glutamate---cysteine ligase catalytic subunit: GCLC (111549755); glutamate---cysteine ligase regulatory subunit: GCLM (111555185).
2. gamma-L-Glutamyl-L-cysteine => Glutathione. ATP + gamma-L-Glutamyl-L-cysteine + Glycine <=> ADP + Orthophosphate + Glutathione (R00497, EC 6.3.2.3). Catalysed by glutathione synthase: GSS (111548170).

[Reaction sequence 11 (genes listed for only part of it)]
1. D-Glucose 1-phosphate => UDP-glucose. UTP + D-Glucose 1-phosphate <=> Diphosphate + UDP-glucose (R00289, EC 2.7.7.9). Catalysed by UTP--glucose-1-phosphate uridylyltransferase: UGP2 (111550543).
2. UDP-glucose => UDP-glucuronate. UDP-glucose + H2O + 2 NAD+ <=> UDP-glucuronate + 2 NADH + 2 H+ (R00286, EC 1.1.1.22). Catalysed by UDPglucose 6-dehydrogenase: UGDH (111550880).
3. UDP-glucuronate => beta-D-Glucuronoside. UDP-glucuronate + ROH <=> UDP + beta-D-Glucuronoside (R01383, EC 2.4.1.17). Catalysed by glucuronosyltransferase: 111523766, 111528188, 111528189, 111529608, 111529609, UGT2A3 (111529611), UGT2B4 (111529612), 111529615, 111529733, 111535247, 111553768, 111555797, 111555799, 113223553, 113223554, 113223555, 116418968.
4. beta-D-Glucuronoside => D-Glucuronate. H2O + beta-D-Glucuronoside <=> D-Glucuronate + Alcohol (R01478, EC 3.2.1.31). Catalysed by beta-glucuronidase: 111530452, 113219513.
5. D-Glucuronate => L-Gulonate. L-Gulonate + NADP+ <=> D-Glucuronate + NADPH + H+ (R01481, EC 1.1.1.2). Catalysed by alcohol dehydrogenase (NADP+): AKR1A1 (111548764).
6. L-Gulonate => L-Gulono-1,4-lactone. L-Gulono-1,4-lactone + H2O <=> L-Gulonate (R02933, EC 3.1.1.17). Catalysed by gluconolactonase: RGN (111533660).
7. L-Gulono-1,4-lactone => Ascorbate. Reaction R03184 then R00647 or R10053. No gene is listed for this step.

[Reaction sequence 12]
1. L-Glutamine => Carbamoyl phosphate. 2 ATP + L-Glutamine + HCO3- + H2O <=> 2 ADP + Orthophosphate + L-Glutamate + Carbamoyl phosphate (R00575, EC 6.3.5.5). Catalysed by carbamoyl-phosphate synthase / aspartate carbamoyltransferase / dihydroorotase: CAD (111554402).
2. Carbamoyl phosphate => N-Carbamoyl-L-aspartate. Carbamoyl phosphate + L-Aspartate <=> Orthophosphate + N-Carbamoyl-L-aspartate (R01397, EC 2.1.3.2). Catalysed by carbamoyl-phosphate synthase / aspartate carbamoyltransferase / dihydroorotase: CAD.
3. N-Carbamoyl-L-aspartate => (S)-Dihydroorotate. (S)-Dihydroorotate + H2O <=> N-Carbamoyl-L-aspartate (R01993, EC 3.5.2.3). Catalysed by carbamoyl-phosphate synthase / aspartate carbamoyltransferase / dihydroorotase: CAD.
4. (S)-Dihydroorotate => Orotate. (S)-Dihydroorotate + Quinone <=> Orotate + Hydroquinone (R01868, EC 1.3.5.2). Catalysed by dihydroorotate dehydrogenase: DHODH (111541423).
5. Orotate + 5-Phospho-alpha-D-ribose 1-diphosphate => Orotidine 5'-phosphate. Orotidine 5'-phosphate + Diphosphate <=> Orotate + 5-Phospho-alpha-D-ribose 1-diphosphate (R01870, EC 2.4.2.10). Catalysed by uridine monophosphate synthetase: UMPS (111544533).
6. Orotidine 5'-phosphate => UMP. Orotidine 5'-phosphate <=> UMP + CO2 (R00965, EC 4.1.1.23). Catalysed by uridine monophosphate synthetase: UMPS.

[Reaction sequence 13 (genes listed for only part of it)]
1. L-Glutamyl-tRNA(Glu) => (S)-4-Amino-5-oxopentanoate. Reaction R04109. No gene is listed for this step.
2. (S)-4-Amino-5-oxopentanoate => 5-Aminolevulinate. Reaction R02272. No gene is listed for this step.
3. 5-Aminolevulinate => Porphobilinogen. Reaction R00036 (ALAD), as in step 2 of reaction sequence 1.
4. Porphobilinogen => Hydroxymethylbilane. Reaction R00084 (HMBS), as in step 3 of reaction sequence 1.
5. Hydroxymethylbilane => Uroporphyrinogen III. Reaction R03165 (UROS), as in step 4 of reaction sequence 1.
6. Uroporphyrinogen III => Coproporphyrinogen III. Reaction R03197 (UROD), as in step 5 of reaction sequence 1.
7. Coproporphyrinogen III => Coproporphyrin III. Coproporphyrinogen III + 3 Oxygen <=> Coproporphyrin III + 3 Hydrogen peroxide (R04178, EC 1.3.3.15). Catalysed by protoporphyrinogen/coproporphyrinogen III oxidase: PPOX.
8. Coproporphyrin III => Fe-coproporphyrin III. Fe-coproporphyrin III + 2 H+ <=> Coproporphyrin III + Fe2+ (R11329, EC 4.99.1.9). Catalysed by protoporphyrin/coproporphyrin ferrochelatase: FECH.
9. Fe-coproporphyrin III => Heme. Reaction R11522. No gene is listed for this step.

[Reaction sequence 14 (genes listed for only part of it)]
1. L-Aspartate => Iminoaspartate. L-Aspartate + NAD+ <=> Iminoaspartate + NADH + H+ (R07410, EC 1.4.1.21). Catalysed by aspartate dehydrogenase: ASPDH (111519937). Alternatively: L-Aspartate + NADP+ <=> Iminoaspartate + NADPH + H+ (R07407, EC 1.4.1.21). Catalysed by aspartate dehydrogenase: ASPDH.
2. Iminoaspartate => Quinolinate. Reaction R04292. No gene is listed for this step.
3. Quinolinate => Nicotinate D-ribonucleotide. Reaction R03348 (QPRT), as in step 7 of reaction sequence 2.
4. Nicotinate D-ribonucleotide => Deamino-NAD+. Reaction R03005 (NMNAT3, NMNAT2, NMNAT1), as in step 8 of reaction sequence 2.
5. Deamino-NAD+ => NAD+. Reaction R00257 (NADSYN1), as in step 9 of reaction sequence 2.

[Reaction sequence 15]
1. Octanoyl-[acp] => [Lipoyl-carrier protein E2]-N6-octanoyl-L-lysine. Octanoyl-[acp] + Lipoyl-carrier protein E2 <=> [Lipoyl-carrier protein E2]-N6-octanoyl-L-lysine + Acyl-carrier protein (R12427, EC 2.3.1.181). Catalysed by lipoyltransferase 1: LIPT1.
2. [Lipoyl-carrier protein E2]-N6-octanoyl-L-lysine => Enzyme N6-(dihydrolipoyl)lysine. [Lipoyl-carrier protein E2]-N6-octanoyl-L-lysine + [Fe-S] cluster scaffold protein carrying a [4Fe-4S]2+ cluster + 2 S-Adenosyl-L-methionine + 2 Reduced [2Fe-2S] ferredoxin + 8 H+ <=> Enzyme N6-(dihydrolipoyl)lysine + [Fe-S] cluster scaffold protein + 2 Hydrogen sulfide + 4 Fe2+ + 2 L-Methionine + 2 5'-Deoxyadenosine + 2 Oxidized [2Fe-2S] ferredoxin (R12423, EC 2.8.1.8). Catalysed by lipoyl synthase: LIAS.
3. From the substrate of step 1: Octanoyl-[acp] => [Glycine cleavage system H]-N6-octanoyl-L-lysine. Reaction R12428 (LIPT2), as in step 1 of reaction sequence 9.
4. [Glycine cleavage system H]-N6-octanoyl-L-lysine => Dihydrolipoylprotein. Reaction R12424 (LIAS), as in step 2 of reaction sequence 9.

[Further reactions]
* L-Glutamate => L-Glutamyl-tRNA(Glu). tRNA(Glu) + L-Glutamate + ATP <=> L-Glutamyl-tRNA(Glu) + Diphosphate + AMP (R05578, EC 6.1.1.17). Catalysed by glutamyl-tRNA synthetase: EARS2 (111524214); bifunctional glutamyl/prolyl-tRNA synthetase: EPRS1 (111537115).
* Malonyl-[acp] methyl ester => 3-Ketoglutaryl-[acp] methyl ester. Malonyl-[acp] methyl ester + Malonyl-[acyl-carrier protein] <=> 3-Ketoglutaryl-[acp] methyl ester + CO2 + Acyl-carrier protein (R10115, EC 2.3.1.179). Catalysed by 3-oxoacyl-[acyl-carrier-protein] synthase II: OXSM (111539458).
* Glutaryl-[acp] methyl ester => 3-Ketopimeloyl-[acp] methyl ester. Glutaryl-[acp] methyl ester + Malonyl-[acyl-carrier protein] <=> 3-Ketopimeloyl-[acp] methyl ester + CO2 + Acyl-carrier protein (R10119, EC 2.3.1.179). Catalysed by 3-oxoacyl-[acyl-carrier-protein] synthase II: OXSM.
* Riboflavin => FMN. ATP + Riboflavin <=> ADP + FMN (R00549, EC 2.7.1.26). Catalysed by riboflavin kinase: RFK (111543367).
* FMN => FAD. ATP + FMN <=> Diphosphate + FAD (R00161, EC 2.7.7.2). Catalysed by FAD synthetase: FLAD1 (111543737).
* 5-Methoxy-2-methyl-3-(all-trans-polyprenyl)benzene-1,4-diol => 3-Demethylubiquinol. 5-Methoxy-2-methyl-3-(all-trans-polyprenyl)benzene-1,4-diol + Reduced acceptor + Oxygen <=> 3-Demethylubiquinol + Acceptor + H2O (R12067, EC 1.14.99.60). Catalysed by 3-demethoxyubiquinol 3-hydroxylase: COQ7.
* Cob(II)yrinate a,c diamide => Adenosyl cobyrinate a,c diamide. 2 ATP + 2 Cob(II)yrinate a,c diamide + [Reduced NADPH---hemoprotein reductase] <=> 2 Triphosphate + 2 Adenosyl cobyrinate a,c diamide + [Oxidized NADPH---hemoprotein reductase] (R12184, EC 2.5.1.17). Catalysed by cob(I)alamin adenosyltransferase: MMAB (111533266).
* D-Fructose 6-phosphate => D-Mannose 6-phosphate. D-Mannose 6-phosphate <=> D-Fructose 6-phosphate (R00772, EC 5.3.1.8). Catalysed by mannose-6-phosphate isomerase: MPI (111529686).
* D-Mannose 6-phosphate <=> D-Mannose 1-phosphate (R01818, EC 5.4.2.8). Catalysed by phosphomannomutase: PMM1 (111548951), PMM2 (111551665).
* D-Mannose 1-phosphate => GDP-mannose. GTP + D-Mannose 1-phosphate <=> Diphosphate + GDP-mannose (R00885, EC 2.7.7.13). Catalysed by mannose-1-phosphate guanylyltransferase: GMPPA (111548990), GMPPB (111555413).
* Dihydropteroate => Dihydrofolate. ATP + Dihydropteroate + L-Glutamate <=> ADP + Orthophosphate + Dihydrofolate (R02237, EC 6.3.2.17). Catalysed by folylpolyglutamate synthase: FPGS (111545897).
* Dihydrofolate <=> Tetrahydrofolate. Tetrahydrofolate + NAD+ <=> Dihydrofolate + NADH + H+ (R00936, EC 1.5.1.3). Catalysed by dihydrofolate reductase: 111541043, DHFR (111544443).
* Dihydrofolate <=> Tetrahydrofolate. Tetrahydrofolate + NADP+ <=> Dihydrofolate + NADPH + H+ (R00939, EC 1.5.1.3). Catalysed by dihydrofolate reductase: 111541043, DHFR.
* 2-Oxo-3-hydroxy-4-phosphobutanoate <=> O-Phospho-4-hydroxy-L-threonine. O-Phospho-4-hydroxy-L-threonine + 2-Oxoglutarate <=> 2-Oxo-3-hydroxy-4-phosphobutanoate + L-Glutamate (R05085, EC 2.6.1.52). Catalysed by phosphoserine aminotransferase: PSAT1 (111543376).
* Pyridoxine phosphate => Pyridoxal phosphate. Pyridoxine phosphate + Oxygen <=> Hydrogen peroxide + Pyridoxal phosphate (R00278, EC 1.4.3.5). Catalysed by pyridoxamine 5'-phosphate oxidase: PNPO (111537514).
* Thiamin monophosphate => Thiamine. Thiamin monophosphate + H2O <=> Thiamine + Orthophosphate (R02135, EC 3.1.3.1). Catalysed by alkaline phosphatase: 111523743, ALPI (111523754), ALPL (111547722).
* Thiamine => Thiamin diphosphate. ATP + Thiamine <=> AMP + Thiamin diphosphate (R00619, EC 2.7.6.2). Catalysed by thiamine pyrophosphokinase: TPK1 (111525603).
* L-Valine <=> 3-Methyl-2-oxobutanoic acid. L-Valine + 2-Oxoglutarate <=> 3-Methyl-2-oxobutanoic acid + L-Glutamate (R01214, EC 2.6.1.42). Catalysed by branched-chain amino acid aminotransferase: 111537667, BCAT1 (111540628), 111556090.
* 3-Aminopropanal => beta-Alanine. 3-Aminopropanal + NAD+ + H2O <=> beta-Alanine + NADH + H+ (R00904, EC 1.2.1.3). Catalysed by aldehyde dehydrogenase (NAD+): ALDH3A2 (111528834), ALDH1B1 (111534992), ALDH2 (111537053).
* 7,8-Dihydroneopterin 3'-triphosphate => 7,8-Dihydroneopterin. 7,8-Dihydroneopterin 3'-triphosphate + 3 H2O <=> 7,8-Dihydroneopterin + 3 Orthophosphate (R04620, EC 3.1.3.1). Catalysed by alkaline phosphatase: 111523743, ALPI, ALPL.
* Phylloquinol => Vitamin K1 epoxide. Gla protein + Vitamin K1 epoxide + H2O <=> Gla protein precursor + Phylloquinol + CO2 + Oxygen (R05144, EC 4.1.1.90). Catalysed by vitamin K-dependent gamma-carboxylase: GGCX (111551132).
* Vitamin K1 epoxide => Phylloquinone. Phylloquinone + Oxidized dithiothreitol + H2O <=> Vitamin K1 epoxide + Dithiothreitol (R03511, EC 1.17.4.4). Catalysed by vitamin-K-epoxide reductase (warfarin-sensitive): VKORC1 (111525670), 111530454, 111535958, 113219667.
* Phylloquinone => Phylloquinol. Phylloquinone + NADH + H+ <=> Phylloquinol + NAD+ (R03816, EC 1.6.5.2). Catalysed by NAD(P)H dehydrogenase (quinone): NQO1 (111541411).
* Heme => Heme O. Heme + H2O + trans,trans-Farnesyl diphosphate <=> Heme O + Diphosphate (R07411, EC 2.5.1.141). Catalysed by heme o synthase: COX10 (111523483).
* Heme O => Heme A. Heme O + H2O + 2 Acceptor <=> Heme A + 2 Reduced acceptor (R07412, EC 1.17.99.9). Catalysed by heme a synthase: COX15 (111538788).
* GTP => 7,8-Dihydroneopterin 3'-triphosphate. GTP + H2O <=> 7,8-Dihydroneopterin 3'-triphosphate + Formate (R00424, EC 3.5.4.16). Catalysed by GTP cyclohydrolase IA: GCH1 (111555133).
* 7,8-Dihydroneopterin 3'-triphosphate => 6-Pyruvoyltetrahydropterin. 7,8-Dihydroneopterin 3'-triphosphate <=> 6-Pyruvoyltetrahydropterin + Triphosphate (R04286, EC 4.2.3.12). Catalysed by 6-pyruvoyltetrahydropterin/6-carboxytetrahydropterin synthase: PTS (111540141).
* 6-Pyruvoyltetrahydropterin => Tetrahydrobiopterin. Tetrahydrobiopterin + 2 NADP+ <=> 6-Pyruvoyltetrahydropterin + 2 NADPH + 2 H+ (R08208, EC 1.1.1.153). Catalysed by sepiapterin reductase: SPR (111550588).
* Menaquinol => 2,3-Epoxymenaquinone. 2,3-Epoxymenaquinone + Gla protein + H2O <=> Menaquinol + Gla protein precursor + CO2 + Oxygen (R09991, EC 4.1.1.90). Catalysed by vitamin K-dependent gamma-carboxylase: GGCX.
* 2,3-Epoxymenaquinone => Menaquinone. 2,3-Epoxymenaquinone + Dithiothreitol <=> Menaquinone + Oxidized dithiothreitol + H2O (R09992, EC 1.17.4.4). Catalysed by vitamin-K-epoxide reductase (warfarin-sensitive): VKORC1, 111530454, 111535958, 113219667.
* Menaquinone => Menaquinol. Menaquinone + H+ + NADH <=> Menaquinol + NAD+ (R02964, EC 1.6.5.2). Catalysed by NAD(P)H dehydrogenase (quinone): NQO1.
* NAD+ => NADP+. ATP + NAD+ <=> ADP + NADP+ (R00104, EC 2.7.1.23). Catalysed by NAD+ kinase: NADK (111544569), NADK2 (111545520).
* Dihydrofolate <=> Folate. Dihydrofolate + NAD+ <=> Folate + NADH + H+ (R02235, EC 1.5.1.3). Catalysed by dihydrofolate reductase: 111541043, DHFR.
* Folate => Tetrahydrofolate. Tetrahydrofolate + 2 NAD+ <=> Folate + 2 NADH + 2 H+ (R00937, EC 1.5.1.3). Catalysed by dihydrofolate reductase: 111541043, DHFR.
* Tetrahydrofolate <=> THF-L-glutamate. ATP + Tetrahydrofolate + L-Glutamate <=> ADP + Orthophosphate + THF-L-glutamate (R00942, EC 6.3.2.17). Catalysed by folylpolyglutamate synthase: FPGS.
* Folate => Tetrahydrofolate. Tetrahydrofolate + 2 NADP+ <=> Folate + 2 NADPH + 2 H+ (R00940, EC 1.5.1.3). Catalysed by dihydrofolate reductase: 111541043, DHFR.
* Dihydrofolate <=> Folate. Dihydrofolate + NADP+ <=> Folate + NADPH + H+ (R02236, EC 1.5.1.3). Catalysed by dihydrofolate reductase: 111541043, DHFR.
* Enzyme N6-(dihydrolipoyl)lysine <=> Enzyme N6-(lipoyl)lysine. Enzyme N6-(dihydrolipoyl)lysine + NAD+ <=> Enzyme N6-(lipoyl)lysine + NADH + H+ (R07618, EC 1.8.1.4). Catalysed by dihydrolipoyl dehydrogenase: DLD (111520374).
* beta-Carotene => Retinal. beta-Carotene + Oxygen <=> 2 Retinal (R00032, EC 1.13.11.63). Catalysed by beta-carotene 15,15'-dioxygenase: BCO1 (111552571).
* Pyridoxal <=> Pyridoxal phosphate. Pyridoxal phosphate + H2O <=> Pyridoxal + Orthophosphate (R00173, EC 3.1.3.74). Catalysed by pyridoxal phosphatase: PDXP (111549038); pyridoxal phosphate phosphatase PHOSPHO2: PHOSPHO2 (111524518).
* Pyridoxal <=> Pyridoxal phosphate. ATP + Pyridoxal <=> ADP + Pyridoxal phosphate (R00174, EC 2.7.1.35). Catalysed by pyridoxine kinase: PDXK (111527310), 111534088.
* L-Methionine => S-Adenosyl-L-methionine. Orthophosphate + Diphosphate + S-Adenosyl-L-methionine <=> ATP + L-Methionine + H2O (R00177, EC 2.5.1.6). Catalysed by S-adenosylmethionine synthetase: MAT1A (111537758), MAT2B (111547195), MAT2A (111551110).
* Nicotinate => Nicotinate D-ribonucleotide. Nicotinate D-ribonucleotide + Diphosphate + ADP + Orthophosphate <=> Nicotinate + 5-Phospho-alpha-D-ribose 1-diphosphate + ATP + H2O + H+ (R01724, EC 6.3.4.21). Catalysed by nicotinate phosphoribosyltransferase: NAPRT (111553337).
* Cob(I)alamin => Cobamide coenzyme. ATP + Cob(I)alamin <=> Triphosphate + Cobamide coenzyme (R01492, EC 2.5.1.17). Catalysed by cob(I)alamin adenosyltransferase: MMAB.
* Pyridoxine <=> Pyridoxine phosphate. ATP + Pyridoxine <=> ADP + Pyridoxine phosphate (R01909, EC 2.7.1.35). Catalysed by pyridoxine kinase: PDXK, 111534088.
* Pyridoxine <=> Pyridoxine phosphate. Pyridoxine + Orthophosphate <=> Pyridoxine phosphate + H2O (R01911, EC 3.1.3.74). Catalysed by pyridoxal phosphatase: PDXP; pyridoxal phosphate phosphatase PHOSPHO2: PHOSPHO2.
* Retinol <=> Retinal. Retinol + NAD+ <=> Retinal + NADH + H+ (R02124, EC 1.1.1.105). Catalysed by 17beta-estradiol 17-dehydrogenase / all-trans-retinol dehydrogenase (NAD+) / 3alpha(17beta)-hydroxysteroid dehydrogenase (NAD+): HSD17B6 (111541833); all-trans-retinol dehydrogenase (NAD+): SDR16C5 (111524870).
* 3-(4-Hydroxyphenyl)pyruvate => Homogentisate. 3-(4-Hydroxyphenyl)pyruvate + Oxygen <=> Homogentisate + CO2 (R02521, EC 1.13.11.27). Catalysed by 4-hydroxyphenylpyruvate dioxygenase: HPD (113219533).
* L-Cysteine => [Enzyme]-S-sulfanylcysteine. [Enzyme]-cysteine + L-Cysteine <=> [Enzyme]-S-sulfanylcysteine + L-Alanine (R07460, EC 2.8.1.7). Catalysed by cysteine desulfurase: NFS1 (111548252).
* Retinol <=> Retinal. Retinol + NADP+ <=> Retinal + NADPH + H+ (R08379, EC 1.1.1.300). Catalysed by short-chain dehydrogenase/reductase 3: DHRS3 (111526312); retinol dehydrogenase 11: RDH11 (111520005); retinol dehydrogenase 12: RDH12 (111520011); retinol dehydrogenase 13: RDH13 (111534602).
* 7,8-Dihydrobiopterin => Tetrahydrobiopterin. Tetrahydrobiopterin + NADP+ <=> 7,8-Dihydrobiopterin + NADPH + H+ (R11765, EC 1.5.1.3). Catalysed by dihydrofolate reductase: 111541043, DHFR.
* THF-polyglutamate <=> THF-polyglutamate. ATP + THF-polyglutamate(n) + L-Glutamate <=> ADP + Orthophosphate + THF-polyglutamate(n+1) (R04241, EC 6.3.2.17). Catalysed by folylpolyglutamate synthase: FPGS.
* THF-polyglutamate => Tetrahydrofolate. THF-polyglutamate + (n-1) H2O <=> Tetrahydrofolate + (n-1) L-Glutamate (R04242, EC 3.4.19.9). Catalysed by gamma-glutamyl hydrolase: GGH (111549272).

The pathway described above: Biosynthesis of cofactors - Piliocolobus tephrosceles (Ugandan red Colobus)
KEGG pathway pteh01240
Class: Pathway map

[Modules complete in this genome]
* Ubiquinone biosynthesis, eukaryotes, 4-hydroxybenzoate + polyprenyl-PP => ubiquinone (M00128)
* Adenine ribonucleotide biosynthesis, IMP => ADP,ATP (M00049)
* Pyrimidine ribonucleotide biosynthesis, UMP => UDP/UTP,CDP/CTP (M00052)
* C1-unit interconversion, eukaryotes (M00141)
* Glutathione biosynthesis, glutamate => glutathione (M00118)
* Coenzyme A biosynthesis, pantothenate => CoA (M00120)
* Heme biosynthesis, animals and fungi, glycine => heme (M00868)
* Tetrahydrobiopterin biosynthesis, GTP => BH4 (M00842)
* Lipoic acid biosynthesis, eukaryotes, octanoyl-ACP => dihydrolipoyl-H (M00882)
* Lipoic acid biosynthesis, animals and bacteria, octanoyl-ACP => dihydrolipoyl-H => dihydrolipoyl-E2 (M00883)
* Molybdenum cofactor biosynthesis, GTP => molybdenum cofactor (M00880)
* NAD biosynthesis, tryptophan => quinolinate => NAD (M00912)
